Nucleotide Metabolism in an organism or community that the file does not name
Subsystem of lane122s000605_bin.2.o (franciscozorrilla/soil_auxo), a genome-scale metabolic model of an organism or community that the file does not name. It holds 5 reactions and 3 genes.
The model file names no subsystems; reactions are grouped by the subsystem or pathway that their identifiers have in BiGG, VMH, KEGG or MetaCyc, so a group may be only a fragment of its pathway.

- AMP + Inorganic triphosphate <-> ADP + Diphosphate in the cytosol. Adenylate kinase (Inorganic triphosphate) (EC 2.7.4.3), encoded by k141_401430_flag_1_multi_6_0000_len_20596_29. MetaNetX MNXR95451.
- ATP + Ammonium + UTP -> ADP + CTP + 2 H+ + Phosphate in the cytosol. CTP synthase  NH3 (EC 6.3.4.2), encoded by k141_407230_flag_1_multi_6_0000_len_9795_5. Rhea 16597, 16598; KEGG R00571; MetaNetX MNXR96944.
- Deoxyuridine + Phosphate <-> 2-Deoxy-D-ribose 1-phosphate + Uracil in the cytosol. Deoxyuridine phosphorylase, no gene assigned.
- 5-Methylcytosine + H2O + H+ -> Ammonium + Thymine in the cytosol. 5-Methylcytosine aminohydrolase (EC 3.5.4.1), encoded by k141_10999_flag_1_multi_7_0000_len_8402_9. Rhea 30759, 30760; KEGG R01411; MetaNetX MNXR101425.
- ATP + Thymidine -> ADP + DTMP + H+ in the cytosol. Thymidine kinase (ATP:thymidine), no gene assigned.